2702.519 (emmamglass/bacterialvaginosis_interactions): Tyrosine metabolism
Organism: Gardnerella vaginalis
5 reactions and 5 genes.
The model file names no subsystems; reactions are grouped by the subsystem or pathway that their identifiers have in BiGG, VMH, KEGG or MetaCyc, so a group may be only a fragment of its pathway.
The model names genes by KEGG entries, such as aad:TC41_0457. These are probably homologs, not this organism's own genes.

reaction | equation | compartment | EC | gene rule | PMID
5-Oxopent-3-ene-1,2,5-tricarboxylate carboxy-lyase | 5-Carboxy-2-oxohept-3-enedioate + H+ → CO2 + 2-Hydroxyhepta-2,4-dienedioate | cytosol | 4.1.1.68 | aad:TC41_0457 | -
rxn02885 | 2-Oxohept-3-enedioate ⇌ 2-Hydroxyhepta-2,4-dienedioate | cytosol | 5.3.2.M1, 5.3.3.- | aad:TC41_0457 | -
3,4-Dihydroxyphenylglycolaldehyde Reductase | 3,4-Dihydroxymandelaldehyde + NADH + H+ ⇌ 3,4-Dihydroxyphenylethyleneglycol + NAD | cytosol | 1.1.1.1 | gvg:HMPREF0421_20841 or gvh:HMPREF9231_0240 | -
3-(4-Hydroxyphenyl)pyruvate keto-enol-isomerase | p-hydroxyphenylpyruvate → 4-Hydroxy-enol-phenylpyruvate | cytosol | 5.3.2.1 | nop:Nos7524_1812 | -
3,4-Dihydroxy-L-Phenylalanine:Oxygen 4,5-Oxidoreductase (Recyclizing) | L-Dopa + O2 → 4-(L-Alanin-3-yl)-2-hydroxy-cis,cis-muconate 6-semialdehyde + H+ | cytosol | 1.13.11.-, 1.13.11.29 | mtv:RVBD_0781 | -

Genes: aad:TC41_0457, gvg:HMPREF0421_20841, gvh:HMPREF9231_0240, nop:Nos7524_1812, mtv:RVBD_0781